Biotin metabolism in Chthonomonas sp. UBA2387
Subsystem of 1946334.0 (lanl/friendlyNets), a genome-scale metabolic model of Chthonomonas sp. UBA2387. It holds 4 reactions.
The model file names no subsystems; reactions are grouped by the subsystem or pathway that their identifiers have in BiGG, VMH, KEGG or MetaCyc, so a group may be only a fragment of its pathway.

- H2O + O-[S-(6-methoxycarbonylhexanoyl)pantetheine-4'-phosphoryl]-L-serine(1-) residue → Methanol + 7-Hydroxy-7-oxoheptanoyl-[acyl-carrier protein] in the cytosol. pimelyl-[acyl-carrier protein] methyl ester hydrolase (EC 3.1.1.85), no gene assigned.
- L-Alanine + H+ + 7-Hydroxy-7-oxoheptanoyl-[acyl-carrier protein] → CO2 + 8-Amino-7-oxononanoate + ACP in the cytosol. RXN-11484 (EC 2.3.1.47), no gene assigned.
- 8-Amino-7-oxononanoate + S-Adenosyl-L-methionine → 7-8-Diaminononanoate + S-Adenosyl-4-methylthio-2-oxobutanoate in the cytosol. S-Adenosyl-L-methionine:8-amino-7-oxononanoate aminotransferase (EC 2.6.1.62), no gene assigned.
- ATP + CO2 + 7-8-Diaminononanoate → Dethiobiotin + ADP + Phosphate + 3 H+ in the cytosol. 7,8-Diaminononanoate:carbon-dioxide cyclo-ligase (EC 6.3.3.3), no gene assigned.